A KEGG organism pathway
Organism: Baudoinia panamericana (Eukaryotes > Fungi > Ascomycetes > Dothideomycetes)
Genes are placed on KEGG's reference pathway by orthology. The organism may not use every step.
Only part of this genome's gene assignments is listed here. (part 2 of 3)

## Reaction sequence 18
Step 3: 2-Dehydropantoate <=> (R)-Pantoate. (R)-Pantoate + NADP+ <=> 2-Dehydropantoate + NADPH + H+ (R02472, EC 1.1.1.169). Catalysed by 2-dehydropantoate 2-reductase: BAUCODRAFT_21996, BAUCODRAFT_31032, BAUCODRAFT_32053, BAUCODRAFT_575211.
Step 4: New starting compound: L-Aspartate <=> beta-Alanine. L-Aspartate <=> beta-Alanine + CO2 (R00489, EC 4.1.1.15). Catalysed by glutamate decarboxylase: BAUCODRAFT_38384.
Step 5: (R)-Pantoate + beta-Alanine <=> Pantothenate. ATP + (R)-Pantoate + beta-Alanine <=> AMP + Diphosphate + Pantothenate (R02473, EC 6.3.2.1). Catalysed by pantoate--beta-alanine ligase: BAUCODRAFT_79103.

## Reaction sequence 19 (genes listed for only part of it)
Step 1: Ammonia <=> L-Glutamine. ATP + L-Glutamate + Ammonia <=> ADP + Orthophosphate + L-Glutamine (R00253, EC 6.3.1.2). Catalysed by glutamine synthetase: BAUCODRAFT_35773, BAUCODRAFT_38556.
Step 2: L-Glutamine <=> Carbamoyl phosphate. 2 ATP + L-Glutamine + HCO3- + H2O <=> 2 ADP + Orthophosphate + L-Glutamate + Carbamoyl phosphate (R00575, EC 6.3.5.5). Catalysed by carbamoyl-phosphate synthase large subunit: BAUCODRAFT_72471; carbamoyl-phosphate synthase small subunit: BAUCODRAFT_31495; carbamoyl-phosphate synthase / aspartate carbamoyltransferase: BAUCODRAFT_152247.
Step 3: Carbamoyl phosphate <=> L-Citrulline. Carbamoyl phosphate + L-Ornithine <=> Orthophosphate + L-Citrulline (R01398, EC 2.1.3.3). Catalysed by ornithine carbamoyltransferase: BAUCODRAFT_453390.
Step 4: L-Citrulline <=> N-(L-Arginino)succinate. ATP + L-Citrulline + L-Aspartate <=> AMP + Diphosphate + N-(L-Arginino)succinate (R01954, EC 6.3.4.5). Catalysed by argininosuccinate synthase: BAUCODRAFT_76715.
Step 5: N-(L-Arginino)succinate <=> L-Arginine. N-(L-Arginino)succinate <=> Fumarate + L-Arginine (R01086, EC 4.3.2.1). Catalysed by argininosuccinate lyase: BAUCODRAFT_456784.
Step 6: L-Arginine <=> CO2 + Ammonia. Reaction R13308.

## Further reactions
  Cycloartenol <=> 24-Methylidenecycloartanol. Cycloartenol + S-Adenosyl-L-methionine <=> 24-Methylidenecycloartanol + S-Adenosyl-L-homocysteine (R07481, EC 2.1.1.41). Catalysed by sterol 24-C-methyltransferase: BAUCODRAFT_129875, BAUCODRAFT_37733, BAUCODRAFT_61348.
  Obtusifoliol <=> 4alpha-Methyl-5alpha-ergosta-8,14,24(28)-trien-3beta-ol. Obtusifoliol + 3 [Reduced NADPH---hemoprotein reductase] + 3 Oxygen <=> 4alpha-Methyl-5alpha-ergosta-8,14,24(28)-trien-3beta-ol + Formate + 3 [Oxidized NADPH---hemoprotein reductase] + 4 H2O (R05731, EC 1.14.14.154). Catalysed by sterol 14alpha-demethylase: BAUCODRAFT_152483.
  4alpha-Methyl-5alpha-ergosta-8,14,24(28)-trien-3beta-ol <=> 4alpha-Methylfecosterol. 4alpha-Methyl-5alpha-ergosta-8,14,24(28)-trien-3beta-ol + NADPH + H+ <=> 4alpha-Methylfecosterol + NADP+ (R07483, EC 1.3.1.70). Catalysed by Delta14-sterol reductase: BAUCODRAFT_62052.
  Delta7-Avenasterol <=> 5-Dehydroavenasterol. Delta7-Avenasterol + 2 Ferrocytochrome b5 + Oxygen + 2 H+ <=> 5-Dehydroavenasterol + 2 Ferricytochrome b5 + 2 H2O (R07486, EC 1.14.19.20). Catalysed by Delta7-sterol 5-desaturase: BAUCODRAFT_68200.
  Isofucosterol <=> beta-Sitosterol. Isofucosterol + NADPH + H+ <=> beta-Sitosterol + NADP+ (R07488, EC 1.3.1.-). Catalysed by Delta24-sterol reductase: BAUCODRAFT_460309.
  24-Methylenecholesterol <=> Campesterol. 24-Methylenecholesterol + NADPH + H+ <=> Campesterol + NADP+ (R07493, EC 1.3.1.-). Catalysed by Delta24-sterol reductase: BAUCODRAFT_460309.
  Malonyl-CoA <=> Norsolorinic acid anthrone. 7 Malonyl-CoA + Hexanoyl-[acp] <=> 7 CoA + Norsolorinic acid anthrone + Acyl-carrier protein + 7 CO2 + 2 H2O (R10239, EC 2.3.1.221). Catalysed by noranthrone synthase: BAUCODRAFT_62024.
  Versiconal hemiacetal acetate <=> Versiconal. Versiconal hemiacetal acetate + H2O <=> Versiconal + Acetate (R10401, EC 3.1.1.94). Catalysed by versiconal hemiacetal acetate esterase: BAUCODRAFT_148152, BAUCODRAFT_307726.
  OPC8-CoA <=> trans-2-Enoyl-OPC8-CoA. OPC8-CoA + FAD <=> trans-2-Enoyl-OPC8-CoA + FADH2 (R07888, EC 1.3.3.6). Catalysed by acyl-CoA oxidase: BAUCODRAFT_433376, BAUCODRAFT_554654.
  3-Oxo-OPC8-CoA <=> OPC6-CoA. OPC6-CoA + Acetyl-CoA <=> CoA + 3-Oxo-OPC8-CoA (R07891, EC 2.3.1.16). Catalysed by acetyl-CoA acyltransferase 1: BAUCODRAFT_146808, BAUCODRAFT_156666, BAUCODRAFT_262728.
  OPC6-CoA <=> trans-2-Enoyl-OPC6-CoA. OPC6-CoA + FAD <=> trans-2-Enoyl-OPC6-CoA + FADH2 (R07892, EC 1.3.3.6). Catalysed by acyl-CoA oxidase: BAUCODRAFT_433376, BAUCODRAFT_554654.
  3-Oxo-OPC6-CoA <=> OPC4-CoA. OPC4-CoA + Acetyl-CoA <=> CoA + 3-Oxo-OPC6-CoA (R07895, EC 2.3.1.16). Catalysed by acetyl-CoA acyltransferase 1: BAUCODRAFT_146808, BAUCODRAFT_156666, BAUCODRAFT_262728.
  OPC4-CoA <=> trans-2-Enoyl-OPC4-CoA. OPC4-CoA + FAD <=> trans-2-Enoyl-OPC4-CoA + FADH2 (R07896, EC 1.3.3.6). Catalysed by acyl-CoA oxidase: BAUCODRAFT_433376, BAUCODRAFT_554654.
  3-Oxo-OPC4-CoA <=> (+)-7-Isojasmonic acid CoA. (+)-7-Isojasmonic acid CoA + Acetyl-CoA <=> CoA + 3-Oxo-OPC4-CoA (R07899, EC 2.3.1.16). Catalysed by acetyl-CoA acyltransferase 1: BAUCODRAFT_146808, BAUCODRAFT_156666, BAUCODRAFT_262728.
  L-Phenylalanine <=> trans-Cinnamate. L-Phenylalanine <=> trans-Cinnamate + Ammonia (R00697, EC 4.3.1.24). Catalysed by phenylalanine ammonia-lyase: BAUCODRAFT_361906.
  4-Coumarate <=> p-Coumaroyl-CoA. ATP + 4-Coumarate + CoA <=> AMP + Diphosphate + p-Coumaroyl-CoA (R01616, EC 6.2.1.12). Catalysed by 4-coumarate--CoA ligase: BAUCODRAFT_148979, BAUCODRAFT_155102, BAUCODRAFT_71669, BAUCODRAFT_77563, BAUCODRAFT_84795.
  4-Hydroxybenzoate + all-trans-Polyprenyl diphosphate <=> 4-Hydroxy-3-polyprenylbenzoate. all-trans-Polyprenyl diphosphate + 4-Hydroxybenzoate <=> 4-Hydroxy-3-polyprenylbenzoate + Diphosphate (R05000, EC 2.5.1.39). Catalysed by 4-hydroxybenzoate polyprenyltransferase: BAUCODRAFT_438652.
  2-Methoxy-6-all-trans-polyprenyl-1,4-benzoquinol <=> 5-Methoxy-2-methyl-3-(all-trans-polyprenyl)benzene-1,4-diol. S-Adenosyl-L-methionine + 2-Methoxy-6-all-trans-polyprenyl-1,4-benzoquinol <=> S-Adenosyl-L-homocysteine + 5-Methoxy-2-methyl-3-(all-trans-polyprenyl)benzene-1,4-diol (R09737, EC 2.1.1.201). Catalysed by 2-methoxy-6-polyprenyl-1,4-benzoquinol methylase: BAUCODRAFT_64035.
  D-Fructose 6-phosphate <=> D-Mannose 6-phosphate. D-Mannose 6-phosphate <=> D-Fructose 6-phosphate (R00772, EC 5.3.1.8). Catalysed by mannose-6-phosphate isomerase: BAUCODRAFT_31721, BAUCODRAFT_34906.
  D-Mannose 6-phosphate <=> D-Mannose 1-phosphate (R01818, EC 5.4.2.8). Catalysed by phosphomannomutase: BAUCODRAFT_80067.
  D-Mannose 1-phosphate <=> GDP-mannose. GTP + D-Mannose 1-phosphate <=> Diphosphate + GDP-mannose (R00885, EC 2.7.7.13). Catalysed by mannose-1-phosphate guanylyltransferase: BAUCODRAFT_145086, BAUCODRAFT_146867.
  Glycine <=> 5-Aminolevulinate. Succinyl-CoA + Glycine <=> 5-Aminolevulinate + CoA + CO2 (R00830, EC 2.3.1.37). Catalysed by 5-aminolevulinate synthase: BAUCODRAFT_437936.
  L-Methionine <=> S-Adenosyl-L-methionine. Orthophosphate + Diphosphate + S-Adenosyl-L-methionine <=> ATP + L-Methionine + H2O (R00177, EC 2.5.1.6). Catalysed by S-adenosylmethionine synthetase: BAUCODRAFT_576842.
  L-Aspartate 4-semialdehyde <=> (2S,4S)-4-Hydroxy-2,3,4,5-tetrahydrodipicolinate. L-Aspartate 4-semialdehyde + Pyruvate <=> (2S,4S)-4-Hydroxy-2,3,4,5-tetrahydrodipicolinate + H2O (R10147, EC 4.3.3.7). Catalysed by 4-hydroxy-tetrahydrodipicolinate synthase: BAUCODRAFT_234472.
  L-Tryptophan <=> Tryptamine. L-Tryptophan <=> Tryptamine + CO2 (R00685, EC 4.1.1.105, 4.1.1.28). Catalysed by aromatic-L-amino-acid/L-tryptophan decarboxylase: BAUCODRAFT_32187.
  Amylose <=> Starch (R02110, EC 2.4.1.18). Catalysed by 1,4-alpha-glucan branching enzyme: BAUCODRAFT_139396.
  Lycopene <=> gamma-Carotene (R05341, EC 5.5.1.19). Catalysed by 15-cis-phytoene synthase / lycopene beta-cyclase: BAUCODRAFT_66702.
  gamma-Carotene <=> beta-Carotene (R03824, EC 5.5.1.19). Catalysed by 15-cis-phytoene synthase / lycopene beta-cyclase: BAUCODRAFT_66702.
  L-Arogenate <=> L-Phenylalanine. L-Arogenate <=> L-Phenylalanine + H2O + CO2 (R00691, EC 4.2.1.51). Catalysed by prephenate dehydratase: BAUCODRAFT_68711.
  O-Acetyl-L-serine + Hydrogen sulfide <=> L-Cysteine. O-Acetyl-L-serine + Hydrogen sulfide <=> L-Cysteine + Acetate (R00897, EC 2.5.1.47). Catalysed by cysteine synthase: BAUCODRAFT_133092, BAUCODRAFT_577926; O-acetylhomoserine/O-acetylserine sulfhydrylase: BAUCODRAFT_70708.
  3-Dehydroshikimate <=> 3,4-Dihydroxybenzoate. 3-Dehydroshikimate <=> 3,4-Dihydroxybenzoate + H2O (R01627, EC 4.2.1.118). Catalysed by 3-dehydroshikimate dehydratase: BAUCODRAFT_121208.
  L-Histidine => Hercynine. L-Histidine + 3 S-Adenosyl-L-methionine + H+ <=> Hercynine + 3 S-Adenosyl-L-homocysteine (R01169, EC 2.1.1.44). Catalysed by L-histidine Nalpha-methyltransferase / hercynylcysteine S-oxide synthase: BAUCODRAFT_116776.
  N5-Hydroxy-L-ornithine => N5-Acetyl-N5-hydroxy-L-ornithine. N5-Hydroxy-L-ornithine + Acetyl-CoA <=> N5-Acetyl-N5-hydroxy-L-ornithine + CoA (R13749, EC 2.3.1.-). Catalysed by N5-hydroxyornithine acetyltransferase: BAUCODRAFT_66078.
  24-Methylenecholesterol <=> 24-epi-Campesterol. 24-Methylenecholesterol + NADPH + H+ <=> 24-epi-Campesterol + NADP+ (R11096, EC 1.3.1.-). Catalysed by Delta24-sterol reductase: BAUCODRAFT_460309.
  trans,trans-Farnesyl diphosphate <=> ditrans,polycis-Polyprenyl diphosphate. trans,trans-Farnesyl diphosphate + n Isopentenyl diphosphate <=> ditrans,polycis-Polyprenyl diphosphate + n Diphosphate (R05556, EC 2.5.1.87). Catalysed by ditrans,polycis-polyprenyl diphosphate synthase: BAUCODRAFT_416684; dehydrodolichyl diphosphate syntase complex subunit NUS1: BAUCODRAFT_159268.
  trans,trans-Farnesyl diphosphate <=> all-trans-Hexaprenyl diphosphate. trans,trans-Farnesyl diphosphate + 3 Isopentenyl diphosphate <=> all-trans-Hexaprenyl diphosphate + 3 Diphosphate (R09245, EC 2.5.1.83). Catalysed by hexaprenyl diphosphate synthase: BAUCODRAFT_34812.
  trans,trans-Farnesyl diphosphate <=> S-Farnesyl protein. trans,trans-Farnesyl diphosphate + Protein-cysteine <=> S-Farnesyl protein + Diphosphate (R09844, EC 2.5.1.58). Catalysed by protein farnesyltransferase subunit beta: BAUCODRAFT_403486; protein farnesyltransferase/geranylgeranyltransferase type-1 subunit alpha: BAUCODRAFT_326503.
  S-Farnesyl protein <=> Protein C-terminal S-farnesyl-L-cysteine. S-Farnesyl protein + H2O <=> Protein C-terminal S-farnesyl-L-cysteine + Peptide (R09845, EC 3.4.24.84). Catalysed by STE24 endopeptidase: BAUCODRAFT_39566; intramembrane prenyl-peptidase: BAUCODRAFT_148289.
  Protein C-terminal S-farnesyl-L-cysteine <=> Protein C-terminal S-farnesyl-L-cysteine methyl ester. S-Adenosyl-L-methionine + Protein C-terminal S-farnesyl-L-cysteine <=> S-Adenosyl-L-homocysteine + Protein C-terminal S-farnesyl-L-cysteine methyl ester (R04496, EC 2.1.1.100). Catalysed by protein-S-isoprenylcysteine O-methyltransferase: BAUCODRAFT_102980.
  Farnesylcysteine <=> 2-trans,6-trans-Farnesal. Farnesylcysteine + Oxygen + H2O <=> 2-trans,6-trans-Farnesal + L-Cysteine + Hydrogen peroxide (R09562, EC 1.8.3.5, 1.8.3.6). Catalysed by prenylcysteine oxidase / farnesylcysteine lyase: BAUCODRAFT_371035.
  Lanosterol <=> 4,4-Dimethyl-5alpha-cholesta-8,14,24-trien-3beta-ol. Lanosterol + 6 Reduced ferredoxin + 6 H+ + 3 Oxygen <=> 4,4-Dimethyl-5alpha-cholesta-8,14,24-trien-3beta-ol + Formate + 6 Oxidized ferredoxin + 4 H2O (R12323, EC 1.14.15.36). Catalysed by sterol 14alpha-demethylase: BAUCODRAFT_152483.
  Zymosterol <=> 5alpha-Cholest-8-en-3beta-ol. Zymosterol + NADPH + H+ <=> 5alpha-Cholest-8-en-3beta-ol + NADP+ (R07498, EC 1.3.1.72). Catalysed by Delta24-sterol reductase: BAUCODRAFT_460309.
  Acyl-carrier protein + Malonyl-CoA <=> Malonyl-[acyl-carrier protein]. Malonyl-CoA + Acyl-carrier protein <=> CoA + Malonyl-[acyl-carrier protein] (R01626, EC 2.3.1.39). Catalysed by [acyl-carrier-protein] S-malonyltransferase: BAUCODRAFT_438777.
  Acetyl-CoA + Oxaloacetate <=> Citrate. ATP + Citrate + CoA <=> ADP + Orthophosphate + Acetyl-CoA + Oxaloacetate (R00352, EC 2.3.3.8). Catalysed by ATP citrate (pro-S)-lyase: BAUCODRAFT_297058, BAUCODRAFT_38661.
  Acetyl-CoA <=> Malonyl-CoA. ATP + Acetyl-CoA + HCO3- <=> ADP + Orthophosphate + Malonyl-CoA (R00742, EC 6.4.1.2). Catalysed by acetyl-CoA carboxylase / biotin carboxylase 1: BAUCODRAFT_36199.
  Acetaldehyde <=> Acetate. Acetaldehyde + NAD+ + H2O <=> Acetate + NADH + H+ (R00710, EC 1.2.1.3). Catalysed by aldehyde dehydrogenase (NAD+): BAUCODRAFT_30030, BAUCODRAFT_311185, BAUCODRAFT_555258, BAUCODRAFT_74129.
  Acetate <=> Acetyl-CoA. ATP + Acetate + CoA <=> AMP + Diphosphate + Acetyl-CoA (R00235, EC 6.2.1.1). Catalysed by acetyl-CoA synthetase: BAUCODRAFT_524050.
  Propanoyl-CoA + Acetyl-CoA <=> 2-Methylacetoacetyl-CoA. Propanoyl-CoA + Acetyl-CoA <=> CoA + 2-Methylacetoacetyl-CoA (R00927, EC 2.3.1.16). Catalysed by acetyl-CoA acyltransferase 1: BAUCODRAFT_146808, BAUCODRAFT_156666, BAUCODRAFT_262728.
  cis-beta-D-Glucosyl-2-hydroxycinnamate <=> cis-2-Hydroxycinnamate. cis-beta-D-Glucosyl-2-hydroxycinnamate + H2O <=> cis-2-Hydroxycinnamate + D-Glucose (R04998, EC 3.2.1.21). Catalysed by beta-glucosidase: BAUCODRAFT_31067; beta-glucosidase: BAUCODRAFT_148148, BAUCODRAFT_196669, BAUCODRAFT_275245, BAUCODRAFT_62254, BAUCODRAFT_73784, BAUCODRAFT_80284.
  trans-Cinnamate <=> Cinnamoyl-CoA. ATP + trans-Cinnamate + CoA <=> AMP + Diphosphate + Cinnamoyl-CoA (R02255, EC 6.2.1.12). Catalysed by 4-coumarate--CoA ligase: BAUCODRAFT_148979, BAUCODRAFT_155102, BAUCODRAFT_71669, BAUCODRAFT_77563, BAUCODRAFT_84795.
  Very-long-chain acyl-CoA + Malonyl-CoA <=> Very-long-chain 3-oxoacyl-CoA. Very-long-chain acyl-CoA + Malonyl-CoA <=> Very-long-chain 3-oxoacyl-CoA + CO2 + CoA (R10825, EC 2.3.1.199). Catalysed by fatty acid elongase 3: BAUCODRAFT_214158.
  Malonyl-CoA <=> Dodecanoyl-[acyl-carrier protein]. Malonyl-CoA + Acetyl-CoA <=> Dodecanoyl-[acyl-carrier protein] (R11671). Catalysed by 3-oxoacyl-[acyl-carrier protein] reductase: BAUCODRAFT_146021, BAUCODRAFT_263307, BAUCODRAFT_32509, BAUCODRAFT_36174, BAUCODRAFT_77213; [acyl-carrier-protein] S-malonyltransferase: BAUCODRAFT_438777.
  4-Hydroxybenzoate + all-trans-Nonaprenyl diphosphate <=> 3-Nonaprenyl-4-hydroxybenzoate. all-trans-Nonaprenyl diphosphate + 4-Hydroxybenzoate <=> Diphosphate + 3-Nonaprenyl-4-hydroxybenzoate (R07273, EC 2.5.1.39). Catalysed by 4-hydroxybenzoate polyprenyltransferase: BAUCODRAFT_438652.
  L-Aspartate <=> Oxaloacetate. L-Aspartate + 2-Oxoglutarate <=> Oxaloacetate + L-Glutamate (R00355, EC 2.6.1.1). Catalysed by aspartate aminotransferase, cytoplasmic: BAUCODRAFT_26640; aspartate aminotransferase, mitochondrial: BAUCODRAFT_33868.
  Oxaloacetate <=> Phosphoenolpyruvate. ATP + Oxaloacetate <=> ADP + Phosphoenolpyruvate + CO2 (R00341, EC 4.1.1.49). Catalysed by phosphoenolpyruvate carboxykinase (ATP): BAUCODRAFT_145061.
  Pyruvate <=> Phosphoenolpyruvate. ATP + Pyruvate <=> ADP + Phosphoenolpyruvate (R00200, EC 2.7.1.40). Catalysed by pyruvate kinase: BAUCODRAFT_35687.
  Pyruvate <=> Acetyl-CoA. Pyruvate + CoA + NAD+ <=> Acetyl-CoA + CO2 + NADH + H+ (R00209, EC 1.2.1.104). Catalysed by pyruvate dehydrogenase E1 component subunit alpha: BAUCODRAFT_31706; pyruvate dehydrogenase E1 component subunit beta: BAUCODRAFT_76950; dihydrolipoyl dehydrogenase: BAUCODRAFT_576792; pyruvate dehydrogenase E2 component (dihydrolipoyllysine-residue acetyltransferase): BAUCODRAFT_33972.
  Caffeate <=> Caffeoyl-CoA. ATP + Caffeate + CoA <=> AMP + Diphosphate + Caffeoyl-CoA (R01943, EC 6.2.1.12). Catalysed by 4-coumarate--CoA ligase: BAUCODRAFT_148979, BAUCODRAFT_155102, BAUCODRAFT_71669, BAUCODRAFT_77563, BAUCODRAFT_84795.
  Ferulate <=> Feruloyl-CoA. ATP + Ferulate + CoA <=> AMP + Diphosphate + Feruloyl-CoA (R02194, EC 6.2.1.12). Catalysed by 4-coumarate--CoA ligase: BAUCODRAFT_148979, BAUCODRAFT_155102, BAUCODRAFT_71669, BAUCODRAFT_77563, BAUCODRAFT_84795.
  Sinapyl alcohol <=> Syringyl lignin (R03919, EC 1.11.1.21). Catalysed by catalase-peroxidase: BAUCODRAFT_38528.
  Sinapate <=> Sinapoyl-CoA. ATP + Sinapate + CoA <=> AMP + Diphosphate + Sinapoyl-CoA (R02221, EC 6.2.1.12). Catalysed by 4-coumarate--CoA ligase: BAUCODRAFT_148979, BAUCODRAFT_155102, BAUCODRAFT_71669, BAUCODRAFT_77563, BAUCODRAFT_84795.
  5-Hydroxyferulic acid <=> 5-Hydroxyferuloyl-CoA. 5-Hydroxyferulic acid + CoA + ATP <=> 5-Hydroxyferuloyl-CoA + AMP + Diphosphate (R06583, EC 6.2.1.12). Catalysed by 4-coumarate--CoA ligase: BAUCODRAFT_148979, BAUCODRAFT_155102, BAUCODRAFT_71669, BAUCODRAFT_77563, BAUCODRAFT_84795.
  3,4-Dihydroxy-L-phenylalanine <=> Dopamine. 3,4-Dihydroxy-L-phenylalanine <=> Dopamine + CO2 (R02080, EC 4.1.1.28). Catalysed by aromatic-L-amino-acid/L-tryptophan decarboxylase: BAUCODRAFT_32187.
  Dopamine <=> 3,4-Dihydroxyphenylacetaldehyde. Dopamine + H2O + Oxygen <=> 3,4-Dihydroxyphenylacetaldehyde + Ammonia + Hydrogen peroxide (R04300, EC 1.4.3.21). Catalysed by primary-amine oxidase: BAUCODRAFT_576846, BAUCODRAFT_59376, BAUCODRAFT_69041.
  L-Tyrosine <=> 3,4-Dihydroxy-L-phenylalanine. L-Tyrosine + Oxygen <=> 3,4-Dihydroxy-L-phenylalanine + H2O (R00731, EC 1.14.18.1). Catalysed by tyrosinase: BAUCODRAFT_109268, BAUCODRAFT_139295, BAUCODRAFT_29922, BAUCODRAFT_36350, BAUCODRAFT_68232.
  L-Tyrosine <=> 3-(4-Hydroxyphenyl)pyruvate. L-Tyrosine + 2-Oxoglutarate <=> 3-(4-Hydroxyphenyl)pyruvate + L-Glutamate (R00734, EC 2.6.1.1, 2.6.1.5, 2.6.1.57, 2.6.1.9). Catalysed by histidinol-phosphate aminotransferase: BAUCODRAFT_28993; aromatic amino acid aminotransferase I / 2-aminoadipate transaminase: BAUCODRAFT_578314; aspartate aminotransferase, cytoplasmic: BAUCODRAFT_26640; aspartate aminotransferase, mitochondrial: BAUCODRAFT_33868.
  L-Tyrosine <=> Tyramine. L-Tyrosine <=> Tyramine + CO2 (R00736, EC 4.1.1.28). Catalysed by aromatic-L-amino-acid/L-tryptophan decarboxylase: BAUCODRAFT_32187.
  Tyramine <=> Dopamine. Tyramine + Oxygen + NADH + H+ <=> Dopamine + NAD+ + H2O (R02383, EC 1.14.18.1). Catalysed by tyrosinase: BAUCODRAFT_109268, BAUCODRAFT_139295, BAUCODRAFT_29922, BAUCODRAFT_36350, BAUCODRAFT_68232.
  Coniferyl alcohol <=> Guaiacyl lignin (R02596, EC 1.11.1.21). Catalysed by catalase-peroxidase: BAUCODRAFT_38528.
  4-Coumaryl alcohol <=> p-Hydroxyphenyl lignin (R04007, EC 1.11.1.21). Catalysed by catalase-peroxidase: BAUCODRAFT_38528.
  Geranylgeranyl diphosphate <=> all-trans-Hexaprenyl diphosphate. Geranylgeranyl diphosphate + 2 Isopentenyl diphosphate <=> all-trans-Hexaprenyl diphosphate + 2 Diphosphate (R09246, EC 2.5.1.82). Catalysed by hexaprenyl diphosphate synthase: BAUCODRAFT_34812.
  Dimethylallyl diphosphate <=> tRNA containing 6-isopentenyladenosine. Dimethylallyl diphosphate + tRNA adenine <=> Diphosphate + tRNA containing 6-isopentenyladenosine (R01122, EC 2.5.1.75). Catalysed by tRNA dimethylallyltransferase: BAUCODRAFT_146427.
  Menaquinone <=> Menaquinol. Menaquinone + H+ + NADH <=> Menaquinol + NAD+ (R02964, EC 1.6.5.2). Catalysed by NAD(P)H dehydrogenase (quinone): BAUCODRAFT_149177.
  Phylloquinol <=> Phylloquinone. Phylloquinone + NADH + H+ <=> Phylloquinol + NAD+ (R03816, EC 1.6.5.2). Catalysed by NAD(P)H dehydrogenase (quinone): BAUCODRAFT_149177.
  L-Glutamate <=> 2-Oxoglutarate. 2 L-Glutamate + NAD+ <=> L-Glutamine + 2-Oxoglutarate + NADH + H+ (R00093, EC 1.4.1.14). Catalysed by glutamate synthase (NADH): BAUCODRAFT_475239.
  2-Oxoglutarate <=> (R)-2-Hydroxybutane-1,2,4-tricarboxylate. Acetyl-CoA + H2O + 2-Oxoglutarate <=> (R)-2-Hydroxybutane-1,2,4-tricarboxylate + CoA (R00271, EC 2.3.3.14). Catalysed by homocitrate synthase: BAUCODRAFT_39689.
  2-Oxoglutarate <=> Succinyl-CoA. 2-Oxoglutarate + CoA + NAD+ <=> Succinyl-CoA + CO2 + NADH + H+ (R08549, EC 1.2.1.105). Catalysed by 2-oxoglutarate dehydrogenase E1 component: BAUCODRAFT_32342; dihydrolipoyl dehydrogenase: BAUCODRAFT_576792; 2-oxoglutarate dehydrogenase E2 component (dihydrolipoamide succinyltransferase): BAUCODRAFT_30005.
  L-Glutamate <=> L-Glutamyl 5-phosphate. ATP + L-Glutamate <=> ADP + L-Glutamyl 5-phosphate (R00239, EC 2.7.2.11). Catalysed by glutamate 5-kinase: BAUCODRAFT_125037.
  L-Glutamate <=> N-Acetyl-L-glutamate. Acetyl-CoA + L-Glutamate <=> CoA + N-Acetyl-L-glutamate (R00259, EC 2.3.1.1). Catalysed by amino-acid N-acetyltransferase: BAUCODRAFT_76280; glutamate N-acetyltransferase / amino-acid N-acetyltransferase: BAUCODRAFT_106769.
  Uroporphyrinogen I <=> Coproporphyrinogen I. Uroporphyrinogen I <=> Coproporphyrinogen I + 4 CO2 (R04972, EC 4.1.1.37). Catalysed by uroporphyrinogen decarboxylase: BAUCODRAFT_123589.
  Coproporphyrinogen III <=> Coproporphyrin III. Coproporphyrinogen III + 3 Oxygen <=> Coproporphyrin III + 3 Hydrogen peroxide (R04178, EC 1.3.3.15). Catalysed by protoporphyrinogen/coproporphyrinogen III oxidase: BAUCODRAFT_71155.
  Heme <=> Heme O. Heme + H2O + trans,trans-Farnesyl diphosphate <=> Heme O + Diphosphate (R07411, EC 2.5.1.141). Catalysed by heme o synthase: BAUCODRAFT_25549.
  Heme O <=> Heme A. Heme O + H2O + 2 Acceptor <=> Heme A + 2 Reduced acceptor (R07412, EC 1.17.99.9). Catalysed by heme a synthase: BAUCODRAFT_29942.
  3-Phospho-D-glycerate <=> 3-Phospho-D-glyceroyl phosphate. ATP + 3-Phospho-D-glycerate <=> ADP + 3-Phospho-D-glyceroyl phosphate (R01512, EC 2.7.2.3). Catalysed by phosphoglycerate kinase: BAUCODRAFT_100615.
  3-Phospho-D-glycerate <=> 3-Phosphonooxypyruvate. 3-Phospho-D-glycerate + NAD+ <=> 3-Phosphonooxypyruvate + NADH + H+ (R01513, EC 1.1.1.95). Catalysed by D-3-phosphoglycerate dehydrogenase / 2-oxoglutarate reductase: BAUCODRAFT_348634, BAUCODRAFT_68610.
  L-Serine <=> Pyruvate. L-Serine <=> Pyruvate + Ammonia (R00220, EC 4.3.1.17, 4.3.1.19). Catalysed by threonine dehydratase: BAUCODRAFT_126331, BAUCODRAFT_140794; L-serine/L-threonine ammonia-lyase: BAUCODRAFT_152648.
  L-Serine <=> O-Phospho-L-serine. O-Phospho-L-serine + H2O <=> L-Serine + Orthophosphate (R00582, EC 3.1.3.3). Catalysed by phosphoserine phosphatase: BAUCODRAFT_66878.
  O-Phospho-L-serine <=> 3-Phosphonooxypyruvate. O-Phospho-L-serine + 2-Oxoglutarate <=> 3-Phosphonooxypyruvate + L-Glutamate (R04173, EC 2.6.1.52). Catalysed by phosphoserine aminotransferase: BAUCODRAFT_488767.
  L-Serine <=> L-Cysteine. L-Serine + Hydrogen sulfide <=> L-Cysteine + H2O (R00891, EC 4.2.1.22). Catalysed by cystathionine beta-synthase: BAUCODRAFT_76372.
  L-Serine <=> L-Cystathionine. L-Serine + L-Homocysteine <=> L-Cystathionine + H2O (R01290, EC 4.2.1.22). Catalysed by cystathionine beta-synthase: BAUCODRAFT_76372.
  L-Cystathionine <=> L-Cysteine. L-Cystathionine + H2O <=> L-Cysteine + Ammonia + 2-Oxobutanoate (R01001, EC 4.4.1.1). Catalysed by cystathionine gamma-lyase: BAUCODRAFT_229484.
  L-Cystathionine <=> L-Homocysteine. L-Cystathionine + H2O <=> L-Homocysteine + Ammonia + Pyruvate (R01286, EC 4.4.1.13). Catalysed by cysteine-S-conjugate beta-lyase: BAUCODRAFT_244679.
  2-Oxo-5-methylthiopentanoic acid <=> Homomethionine. 2-Oxo-5-methylthiopentanoic acid + L-Amino acid <=> Homomethionine + 2-Oxo acid (R08622, EC 2.6.1.-). Catalysed by branched-chain amino acid aminotransferase: BAUCODRAFT_33388, BAUCODRAFT_39252, BAUCODRAFT_60927.
  L-Homocysteine <=> L-Methionine. 5-Methyltetrahydropteroyltri-L-glutamate + L-Homocysteine <=> Tetrahydropteroyltri-L-glutamate + L-Methionine (R04405, EC 2.1.1.14). Catalysed by 5-methyltetrahydropteroyltriglutamate--homocysteine methyltransferase: BAUCODRAFT_32864.
  2-Phospho-D-glycerate <=> Phosphoenolpyruvate. 2-Phospho-D-glycerate <=> Phosphoenolpyruvate + H2O (R00658, EC 4.2.1.11). Catalysed by enolase 1/2/3: BAUCODRAFT_39546.
  2-Phospho-D-glycerate <=> 3-Phospho-D-glycerate (R01518, EC 5.4.2.12). Catalysed by 2,3-bisphosphoglycerate-independent phosphoglycerate mutase: BAUCODRAFT_372880.
  Ammonia <=> L-Glutamine. L-Glutamine + H2O <=> L-Glutamate + Ammonia (R00256, EC 6.3.5.5). Catalysed by carbamoyl-phosphate synthase large subunit: BAUCODRAFT_72471; carbamoyl-phosphate synthase small subunit: BAUCODRAFT_31495; carbamoyl-phosphate synthase / aspartate carbamoyltransferase: BAUCODRAFT_152247.
  L-Proline <=> (S)-1-Pyrroline-5-carboxylate. L-Proline + NAD+ <=> (S)-1-Pyrroline-5-carboxylate + NADH + H+ (R01248, EC 1.5.1.2). Catalysed by pyrroline-5-carboxylate reductase: BAUCODRAFT_64926.
  L-Proline <=> (S)-1-Pyrroline-5-carboxylate. L-Proline + NADP+ <=> (S)-1-Pyrroline-5-carboxylate + NADPH + H+ (R01251, EC 1.5.1.2). Catalysed by pyrroline-5-carboxylate reductase: BAUCODRAFT_64926.
  ATP + Glycerol <=> ADP + sn-Glycerol 3-phosphate (R00847, EC 2.7.1.30). Catalysed by glycerol kinase: BAUCODRAFT_31496, BAUCODRAFT_32546.
  Links sn-Glycerol 3-phosphate and Glycerol. sn-Glycerol 3-phosphate + H2O <=> Glycerol + Orthophosphate (R00841, EC 3.1.3.21). Catalysed by glycerol-1-phosphatase: BAUCODRAFT_61585.
  ATP + Glycerone <=> ADP + Glycerone phosphate (R01011, EC 2.7.1.29). Catalysed by triose/dihydroxyacetone kinase / FAD-AMP lyase (cyclizing): BAUCODRAFT_192470, BAUCODRAFT_420155.
  ADP <=> ATP. ATP + H2O <=> ADP + Orthophosphate (R00086, EC 3.6.1.5). Catalysed by Golgi apyrase: BAUCODRAFT_311656.
  Links 1-Acylglycerol and Glycerol. 1-Acylglycerol + H2O <=> Glycerol + Fatty acid (R01351, EC 3.1.1.23). Catalysed by acylglycerol lipase: BAUCODRAFT_73491; acylglycerol lipase: BAUCODRAFT_465314.
  Links D-Glyceraldehyde and D-Glycerate. D-Glyceraldehyde + NAD+ + H2O <=> D-Glycerate + NADH + H+ (R01752, EC 1.2.1.3). Catalysed by aldehyde dehydrogenase (NAD+): BAUCODRAFT_30030, BAUCODRAFT_311185, BAUCODRAFT_555258, BAUCODRAFT_74129.
  Links Glycerol and Glycerone. Glycerol + NADP+ <=> Glycerone + NADPH + H+ (R01039, EC 1.1.1.156). Catalysed by glycerol 2-dehydrogenase (NADP+): BAUCODRAFT_189027.
  Links Triacylglycerol and 1,2-Diacyl-sn-glycerol. Triacylglycerol + H2O <=> 1,2-Diacyl-sn-glycerol + Fatty acid (R02250, EC 3.1.1.3). Catalysed by triacylglycerol lipase: BAUCODRAFT_65769; TAG lipase / steryl ester hydrolase / phospholipase A2 / LPA acyltransferase: BAUCODRAFT_111313; TAG lipase / lysophosphatidylethanolamine acyltransferase: BAUCODRAFT_144428; lipase ATG15: BAUCODRAFT_142440.
  1,2-Diacyl-sn-glycerol <=> Phosphatidate. Phosphatidate + H2O <=> 1,2-Diacyl-sn-glycerol + Orthophosphate (R02239, EC 3.1.3.4). Catalysed by phosphatidate phosphatase LPIN: BAUCODRAFT_65912; diacylglycerol diphosphate phosphatase / phosphatidate phosphatase: BAUCODRAFT_119318, BAUCODRAFT_151731.
  Phosphatidylserine <=> Phosphatidylethanolamine. Phosphatidylserine <=> Phosphatidylethanolamine + CO2 (R02055, EC 4.1.1.65). Catalysed by phosphatidylserine decarboxylase: BAUCODRAFT_126304, BAUCODRAFT_22311, BAUCODRAFT_73227.
  Phosphatidylethanolamine <=> Phosphatidate. Phosphatidylethanolamine + H2O <=> Ethanolamine + Phosphatidate (R02051, EC 3.1.4.4). Catalysed by phospholipase D1/2: BAUCODRAFT_489830, BAUCODRAFT_77697.
  Phosphatidate <=> CDP-diacylglycerol. CTP + Phosphatidate <=> Diphosphate + CDP-diacylglycerol (R01799, EC 2.7.7.41). Catalysed by phosphatidate cytidylyltransferase: BAUCODRAFT_33690.
  Phosphatidylcholine <=> Phosphatidate. Phosphatidylcholine + H2O <=> Phosphatidate + Choline (R01310, EC 3.1.4.4). Catalysed by phospholipase D1/2: BAUCODRAFT_489830, BAUCODRAFT_77697.
  Phosphatidate <=> 1-Acyl-sn-glycerol 3-phosphate. Phosphatidate + CoA <=> 1-Acyl-sn-glycerol 3-phosphate + Acyl-CoA (R02241, EC 2.3.1.51). Catalysed by lysophosphatidate acyltransferase: BAUCODRAFT_149983; lysophospholipid acyltransferase: BAUCODRAFT_138379; TAG lipase / steryl ester hydrolase / phospholipase A2 / LPA acyltransferase: BAUCODRAFT_111313; 1-acylglycerol-3-phosphate O-acyltransferase: BAUCODRAFT_65112.
  Links 1,2-Diacyl-sn-glycerol and Triacylglycerol. Phospholipid + 1,2-Diacyl-sn-glycerol <=> Lysophospholipid + Triacylglycerol (R05333, EC 2.3.1.158). Catalysed by phospholipid:diacylglycerol acyltransferase: BAUCODRAFT_109446.
  Links Triacylglycerol and 1,2-Diacyl-sn-glycerol. Triacylglycerol + CoA <=> 1,2-Diacyl-sn-glycerol + Acyl-CoA (R02251, EC 2.3.1.20). Catalysed by diacylglycerol O-acyltransferase 1: BAUCODRAFT_120378.
  1,2-Diacyl-sn-glycerol <=> Phosphatidate. CTP + 1,2-Diacyl-sn-glycerol <=> CDP + Phosphatidate (R09944, EC 2.7.1.174). Catalysed by diacylglycerol kinase (CTP): BAUCODRAFT_28994.
  Phosphatidylcholine <=> (9Z,12Z,15Z)-Octadecatrienoic acid. Phosphatidylcholine + H2O <=> 1-Acyl-sn-glycero-3-phosphocholine + (9Z,12Z,15Z)-Octadecatrienoic acid (R07859, EC 3.1.1.4). Catalysed by TAG lipase / steryl ester hydrolase / phospholipase A2 / LPA acyltransferase: BAUCODRAFT_111313; cytosolic phospholipase A2: BAUCODRAFT_187275.
  Phosphatidylethanolamine <=> Phosphatidyl-N-methylethanolamine. S-Adenosyl-L-methionine + Phosphatidylethanolamine <=> S-Adenosyl-L-homocysteine + Phosphatidyl-N-methylethanolamine (R02056, EC 2.1.1.17). Catalysed by phosphatidylethanolamine/phosphatidyl-N-methylethanolamine N-methyltransferase: BAUCODRAFT_189893; phosphatidylethanolamine N-methyltransferase: BAUCODRAFT_38872.
  Phosphatidyl-N-methylethanolamine <=> Phosphatidyl-N-dimethylethanolamine. S-Adenosyl-L-methionine + Phosphatidyl-N-methylethanolamine <=> S-Adenosyl-L-homocysteine + Phosphatidyl-N-dimethylethanolamine (R03424, EC 2.1.1.71). Catalysed by phosphatidylethanolamine/phosphatidyl-N-methylethanolamine N-methyltransferase: BAUCODRAFT_189893.
  Phosphatidyl-N-dimethylethanolamine <=> Phosphatidylcholine. S-Adenosyl-L-methionine + Phosphatidyl-N-dimethylethanolamine <=> S-Adenosyl-L-homocysteine + Phosphatidylcholine (R01320, EC 2.1.1.71). Catalysed by phosphatidylethanolamine/phosphatidyl-N-methylethanolamine N-methyltransferase: BAUCODRAFT_189893.
  Phosphatidylethanolamine <=> 1,2-Diacyl-sn-glycerol. CDP-ethanolamine + 1,2-Diacyl-sn-glycerol <=> CMP + Phosphatidylethanolamine (R02057, EC 2.7.8.1). Catalysed by ethanolaminephosphotransferase: BAUCODRAFT_123912, BAUCODRAFT_429137.
  ADP <=> ATP. ATP + NDP <=> ADP + Nucleoside triphosphate (R00331, EC 2.7.4.6). Catalysed by nucleoside-diphosphate kinase: BAUCODRAFT_36511.
  L-Ornithine <=> L-Glutamate 5-semialdehyde. L-Ornithine + 2-Oxoglutarate <=> L-Glutamate 5-semialdehyde + L-Glutamate (R00667, EC 2.6.1.13). Catalysed by ornithine--oxo-acid transaminase: BAUCODRAFT_39269.
  L-Glutamate 5-semialdehyde <=> L-Glutamyl 5-phosphate. L-Glutamate 5-semialdehyde + Orthophosphate + NADP+ <=> L-Glutamyl 5-phosphate + NADPH + H+ (R03313, EC 1.2.1.41). Catalysed by glutamate-5-semialdehyde dehydrogenase: BAUCODRAFT_148642.
  L-Ornithine <=> Putrescine. L-Ornithine <=> Putrescine + CO2 (R00670, EC 4.1.1.17). Catalysed by ornithine decarboxylase: BAUCODRAFT_127023.

Name of this pathway: Biosynthesis of secondary metabolites - Baudoinia panamericana
KEGG pathway bcom01110
